(-)-dehydrodiconiferyl alcohol degradation in an organism or community that the file does not name
Subsystem of SRR22360836_bin.2 (ParkinsonLab/Chicken_microbiome), a genome-scale metabolic model of an organism or community that the file does not name. It holds 5 reactions and 4 genes.

1. Benzaldehyde:NAD+ oxidoreductase, EC 1.2.1.28
   H2O + NAD + Benzaldehyde ⇌ 2 H+ + NADH + Benzoate  (cytosol)
   Genes: k141_1997_1522_215

2. Gentisate aldehyde:NAD+ oxidoreductase, EC 1.2.1.29
   H2O + NAD + Gentisate aldehyde ⇌ 2 H+ + NADH + Gentisate  (cytosol)
   Genes: k141_1997_1522_227

3. 4-Hydroxyphenylacetaldehyde:NAD+ oxidoreductase, EC 1.2.1.53
   H2O + NAD + 4-Hydroxyphenylacetaldehyde ⇌ 2 H+ + NADH + 4-Hydroxyphenylacetate  (cytosol)
   Genes: k141_1997_1495_209

4. 3,4-Dihydroxyphenylacetaldehyde:NAD+ oxidoreductase, EC 1.2.1.3, 1.1.1.70
   H2O + NAD + Protocatechuatealdehyde ⇌ 2 H+ + NADH + Homoprotocatechuate  (cytosol)
   Genes: k141_1997_1525_221

5. p-cumic aldehyde:NAD+ oxidoreductase, EC 1.2.1.29
   H2O + NAD + Cuminaldehyde ⇌ 2 H+ + NADH + p-Cumate  (cytosol)
   Genes: k141_1997_1522_227